D-Glutamine and D-glutamate metabolism in an organism or community that the file does not name
Subsystem of bin31.mdl (vicru93/Community-scale-metabolic-modelling-in-AD), a genome-scale metabolic model of an organism or community that the file does not name. It holds 3 reactions and 6 genes.
The model file names no subsystems; reactions are grouped by the subsystem or pathway that their identifiers have in BiGG, VMH, KEGG or MetaCyc, so a group may be only a fragment of its pathway.

reaction | equation | compartment | EC | gene rule | PMID
rxn02286_c0: UDP-N-acetylmuramate:L-alanine ligase (ADP-forming) | ATP + L-Alanine + UDP-MurNAc => ADP + Phosphate + H+ + UDP-N-acetylmuramoyl-L-alanine | cytosol | 6.3.2.8 | bin31_SPAdes_re-assembly_contigs.fa_assembly.RAST.CDS.941 and bin31_SPAdes_re-assembly_contigs.fa_assembly.RAST.CDS.941_mRNA | -
rxn02008_c0: UDP-N-acetylmuramoyl-L-alanine:D-glutamate ligase(ADP-forming) | ATP + D-Glutamate + UDP-N-acetylmuramoyl-L-alanine => ADP + Phosphate + H+ + UDP-N-acetylmuramoyl-L-alanyl-D-glutamate | cytosol | 6.3.2.9 | bin31_SPAdes_re-assembly_contigs.fa_assembly.RAST.CDS.2308 and bin31_SPAdes_re-assembly_contigs.fa_assembly.RAST.CDS.2308_mRNA | -
rxn00193_c0: glutamate racemase | L-Glutamate <=> D-Glutamate | cytosol | 5.1.1.3 | bin31_SPAdes_re-assembly_contigs.fa_assembly.RAST.CDS.174 and bin31_SPAdes_re-assembly_contigs.fa_assembly.RAST.CDS.174_mRNA | -